Cardiolipin Biosynthesis CL(a-13:0/i-22:0/i-24:0/i-13:0) (SMP0048789, PW049697)

Organism: Homo sapiens
Category: Disease

Description
Cardiolipin (CL) is an important component of the inner mitochondrial membrane where it constitutes about 20% of the total lipid composition. It is essential for the optimal function of numerous enzymes that are involved in mitochondrial energy metabolism. (Wikipedia) Cardiolipin biosynthesis occurs mainly in the mitochondria, but there also exists an alternative synthesis route for CDP-diacylglycerol that takes place in the endoplasmic reticulum. This second route may supplement this pathway. All membrane-localized enzymes are coloured dark green in the image. First, dihydroxyacetone phosphate (or glycerone phosphate) from glycolysis is used by the cytosolic enzyme glycerol-3-phosphate dehydrogenase [NAD(+)] to synthesize sn-glycerol 3-phosphate. Second, the mitochondrial outer membrane enzyme glycerol-3-phosphate acyltransferase esterifies an acyl-group to the sn-1 position of sn-glycerol 3-phosphate to form 1-acyl-sn-glycerol 3-phosphate (lysophosphatidic acid or LPA). Third, the enzyme 1-acyl-sn-glycerol-3-phosphate acyltransferase converts LPA into phosphatidic acid (PA or 1,2-diacyl-sn-glycerol 3-phosphate) by esterifying an acyl-group to the sn-2 position of the glycerol backbone. PA is then transferred to the inner mitochondrial membrane to continue cardiolipin synthesis. Fourth, magnesium-dependent phosphatidate cytidylyltransferase catalyzes the conversion of PA into CDP-diacylglycerol. Fifth, CDP-diacylglycerol--glycerol-3-phosphate 3-phosphatidyltransferase synthesizes phosphatidylglycerophosphate (PGP). Sixth, phosphatidylglycerophosphatase and protein-tyrosine phosphatase dephosphorylates PGP to form phosphatidylglycerol (PG). Last, cardiolipin synthase catalyzes the synthesis of cardiolipin by transferring a phosphatidyl group from a second CDP-diacylglycerol to PG. It requires a divalent metal cation cofactor. Newly synthesized cardiolipins undergo remodeling, a process carried out by the enzyme tafazzin. A mutated tafazzin gene disrupts this post-synthetic remodeling and causes Barth syndrome (BTHS), an X-linked human disease (PMID: 16973164). BTHS patients seem to lack acyl specificity and consequently, many potential cardiolipin species can exist (PMID: 16226238).

Reactions and transport
1. NADH + Dihydroxyacetone phosphate + Hydrogen Ion => NAD + Glycerol 3-phosphate; enzyme: Glycerol-3-phosphate dehydrogenase [NAD(+)], cytoplasmic (GPD1)
2. Anteisotridecanoyl-CoA + Glycerol 3-phosphate => Coenzyme A + LPA(a-13:0/0:0); enzyme: Glycerol-3-phosphate acyltransferase 1, mitochondrial (GPAM)
3. LPA(a-13:0/0:0) + Isodocosanoyl-CoA => Coenzyme A + PA(a-13:0/i-22:0); enzyme: 1-acyl-sn-glycerol-3-phosphate acyltransferase epsilon (AGPAT5)
4. Cytidine triphosphate + PA(a-13:0/i-22:0) => CDP-DG(a-13:0/i-22:0) + Pyrophosphate; enzyme: Phosphatidate cytidylyltransferase 2 (CDS2); EC 2.7.7.41
5. CDP-DG(a-13:0/i-22:0) + Glycerol 3-phosphate => PGP(a-13:0/i-22:0) + Cytidine monophosphate; enzyme: CDP-diacylglycerol--glycerol-3-phosphate 3-phosphatidyltransferase, mitochondrial (PGS1); EC 2.7.8.5
6. PGP(a-13:0/i-22:0) + Water => PG(a-13:0/i-22:0) + Phosphate; enzyme: Phosphatidylglycerophosphatase and protein-tyrosine phosphatase 1 (PTPMT1)
7. PG(a-13:0/i-22:0) + CDP-DG(i-24:0/i-13:0) => CL(a-13:0/i-22:0/i-24:0/i-13:0) + Cytidine monophosphate; enzyme: Cardiolipin synthase (CRLS1)

Linked pathways
Glycolysis via Dihydroxyacetone phosphate

Proteins
Phosphatidate cytidylyltransferase 2 (CDS2, O95674); Cardiolipin synthase (CRLS1, Q9UJA2); CDP-diacylglycerol--glycerol-3-phosphate 3-phosphatidyltransferase, mitochondrial (PGS1, Q32NB8); Glycerol-3-phosphate acyltransferase 1, mitochondrial (GPAM, Q9HCL2); Glycerol-3-phosphate dehydrogenase [NAD(+)], cytoplasmic (GPD1, P21695); Phosphatidylglycerophosphatase and protein-tyrosine phosphatase 1 (PTPMT1, Q8WUK0); 1-acyl-sn-glycerol-3-phosphate acyltransferase epsilon (AGPAT5, Q9NUQ2)

Metabolites
Anteisotridecanoyl-CoA; CDP-DG(a-13:0/i-22:0); CDP-DG(i-24:0/i-13:0); CL(a-13:0/i-22:0/i-24:0/i-13:0); Coenzyme A; Cytidine monophosphate; Cytidine triphosphate; Dihydroxyacetone phosphate; Glycerol 3-phosphate; Hydrogen Ion; Isodocosanoyl-CoA; LPA(a-13:0/0:0); NAD; NADH; PA(a-13:0/i-22:0); PG(a-13:0/i-22:0); PGP(a-13:0/i-22:0); Phosphate; Pyrophosphate; Water

References
PMID 16678169, PMID 21173190, PMID 22409430, PMID 18238778, PMID 16460752, PMID 24549054, PMID 7772607, PMID 14702039, PMID 17974005